# De Novo Triacylglycerol Biosynthesis TG(18:2(9Z,12Z)/16:1(9Z)/20:4(8Z,11Z,14Z,17Z)) (SMP0024222, PW025097)

Organism: Homo sapiens
Category: Metabolite Pathway / Metabolic

## Summary
A triglyceride (TG, triacylglycerol, TAG, or triacylglyceride) is an ester derived from glycerol and three fatty acids. Triglycerides are the main constituents of body fat in humans and other animals, as well as vegetable fat. They are also present in the blood to enable the bidirectional transference of adipose fat and blood glucose from the liver, and are a major component of human skin oils. (Wikipedia) De novo biosynthesis of triglycerides is also known as the phosphatidic acid pathway, and it is mainly associated with the liver and adipose tissue. All membrane-localized enzymes are coloured dark green in the image. First, dihydroxyacetone phosphate (or glycerone phosphate) from glycolysis is used by the cytosolic enzyme glycerol-3-phosphate dehydrogenase [NAD(+)] to synthesize sn-glycerol 3-phosphate. Second, the mitochondrial outer membrane enzyme glycerol-3-phosphate acyltransferase esterifies an acyl-group to the sn-1 position of sn-glycerol 3-phosphate to form 1-acyl-sn-glycerol 3-phosphate (lysophosphatidic acid or LPA). The next three steps are localized to the endoplasmic reticulum membrane. The enzyme 1-acyl-sn-glycerol-3-phosphate acyltransferase converts LPA into phosphatidic acid (1,2-diacyl-sn-glycerol 3-phosphate) by esterifying an acyl-group to the sn-2 position of the glycerol backbone. Next, magnesium-dependent phosphatidate phosphatase catalyzes the conversion of phosphatidic acid into diacylglycerol. Last, the enzyme diacylglycerol O-acyltransferase synthesizes triacylglycerol from diacylglycerol and a fatty acyl-CoA.

## Proteins
Glycerol-3-phosphate acyltransferase 1, mitochondrial (GPAM, Q9HCL2); Glycerol-3-phosphate dehydrogenase [NAD(+)], cytoplasmic (GPD1, P21695); 1-acyl-sn-glycerol-3-phosphate acyltransferase alpha (AGPAT1, Q99943); Diacylglycerol O-acyltransferase 1 (DGAT1, O75907); Phosphatidate phosphatase LPIN1 (LPIN1, Q14693)

## Metabolites
Coenzyme A; DG(18:2(9Z,12Z)/16:1(9Z)/0:0); Dihydroxyacetone phosphate; Eicosatetraenoyl-CoA; Glycerol 3-phosphate; Hydrogen Ion; LPA(18:2(9Z,12Z)/0:0); Linoleoyl-CoA; NAD; NADH; PA(18:2(9Z,12Z)/16:1(9Z)); Palmitoleyl-CoA; Phosphate; TG(18:2(9Z,12Z)/16:1(9Z)/20:4(8Z,11Z,14Z,17Z)); Water

## Reactions and transport
1. NADH + Dihydroxyacetone phosphate + Hydrogen Ion => NAD + Glycerol 3-phosphate; enzyme: Glycerol-3-phosphate dehydrogenase [NAD(+)], cytoplasmic (GPD1)
2. Linoleoyl-CoA + Glycerol 3-phosphate => Coenzyme A + LPA(18:2(9Z,12Z)/0:0); enzyme: Glycerol-3-phosphate acyltransferase 1, mitochondrial (GPAM)
3. LPA(18:2(9Z,12Z)/0:0) + Palmitoleyl-CoA => Coenzyme A + PA(18:2(9Z,12Z)/16:1(9Z)); enzyme: 1-acyl-sn-glycerol-3-phosphate acyltransferase alpha (AGPAT1)
4. Water + PA(18:2(9Z,12Z)/16:1(9Z)) => DG(18:2(9Z,12Z)/16:1(9Z)/0:0) + Phosphate; enzyme: Phosphatidate phosphatase LPIN1 (LPIN1)
5. DG(18:2(9Z,12Z)/16:1(9Z)/0:0) + Eicosatetraenoyl-CoA => Coenzyme A + TG(18:2(9Z,12Z)/16:1(9Z)/20:4(8Z,11Z,14Z,17Z)); enzyme: Diacylglycerol O-acyltransferase 1 (DGAT1)

## Linked pathways
Glycolysis via Dihydroxyacetone phosphate

## References
PMID 18238778, PMID 21873652, PMID 16214399, PMID 8944226, PMID 24549054, PMID 7772607, PMID 14702039, PMID 17974005